Amino sugar and nucleotide sugar metabolism in Lactobacillus ultunensis DSM 16047
Subsystem of Lactobacillus ultunensis DSM 16047 (Tjmoutinho/Lactobacillus), a genome-scale metabolic model of Lactobacillus ultunensis DSM 16047. It holds 12 reactions and 14 genes.
The model file names no subsystems; reactions are grouped by the subsystem or pathway that their identifiers have in BiGG, VMH, KEGG or MetaCyc, so a group may be only a fragment of its pathway.

reaction | equation | compartment | EC | gene rule | PMID
rxn02975_c: CDP-3,6-dideoxy-D-glucose 2-epimerase | CDPparatose ⇌ CDPtyvelose | cytosol | 5.1.3.10 | 525365_._8_._peg_._1643 or 525365_._8_._peg_._1821 or 525365_._8_._peg_._2109 or 525365_._8_._peg_._2114 or 525365_._8_._peg_._316 | -
rxn01484_c: N-Acetyl-D-glucosamine-6-phosphate amidohydrolase | H2O + N-Acetyl-D-glucosamine 6-phosphate ⇌ Acetate + D-Glucosamine phosphate | cytosol | 3.5.1.25 | 525365_._8_._peg_._890 | -
rxn00552_c: D-glucosamine-6-phosphate aminohydrolase (ketol isomerizing) | H2O + D-Glucosamine phosphate → NH3 + D-fructose-6-phosphate | cytosol | 3.5.99.6 | 525365_._8_._peg_._2099 | -
rxn01485_c: D-Glucosamine 1-phosphate 1,6-phosphomutase | D-Glucosamine1-phosphate ⇌ D-Glucosamine phosphate | cytosol | 5.4.2.10 | 525365_._8_._peg_._1734 | -
rxn02285_c: UDP-N-acetylmuramate:NADP+ oxidoreductase | NADP + UDP-MurNAc ⇌ NADPH + H+ + UDP-N-acetylglucosamine enolpyruvate | cytosol | 1.1.1.158, 1.3.1.98 | 525365_._8_._peg_._1727 | -
rxn00461_c: Phosphoenolpyruvate:UDP-N-acetyl-D-glucosamine 1-carboxyvinyl-transferase | UDP-N-acetylglucosamine + Phosphoenolpyruvate ⇌ Phosphate + UDP-N-acetylglucosamine enolpyruvate | cytosol | 2.5.1.7 | 525365_._8_._peg_._1628 | -
rxn03638_c: Acetyl-CoA:D-glucosamine-1-phosphate N-acetyltransferase | Acetyl-CoA + D-Glucosamine1-phosphate → CoA + H+ + N-Acetyl-D-glucosamine1-phosphate | cytosol | 2.3.1.157 | 525365_._8_._peg_._1980 and 525365_._8_._peg_._1980 | -
rxn00293_c: UTP:N-acetyl-alpha-D-glucosamine-1-phosphate uridylyltransferase | UTP + N-Acetyl-D-glucosamine1-phosphate ⇌ PPi + UDP-N-acetylglucosamine | cytosol | 2.7.7.23 | (525365_._8_._peg_._1980 and 525365_._8_._peg_._1980) or 525365_._8_._peg_._1702 | -
rxn00292_c: UDP-N-acetyl-D-glucosamine 2-epimerase | H2O + UDP-N-acetylglucosamine → UDP + N-Acetyl-D-mannosamine | cytosol | 3.2.1.183, 5.1.3.14 | 525365_._8_._peg_._1643 or 525365_._8_._peg_._1821 or 525365_._8_._peg_._2109 or 525365_._8_._peg_._2114 or 525365_._8_._peg_._316 | -
rxn00295_c: UDP-N-acetyl-D-glucosamine 4-epimerase | UDP-N-acetylglucosamine ⇌ UDP-N-acetyl-D-galactosamine | cytosol | 5.1.3.2, 5.1.3.7 | 525365_._8_._peg_._91 | -
rxn00297_c: UDP-N-acetyl-D-glucosamine 2-epimerase | UDP-N-acetylglucosamine ⇌ UDP-N-acetyl-D-mannosamine | cytosol | 5.1.3.14 | 525365_._8_._peg_._1643 or 525365_._8_._peg_._1821 or 525365_._8_._peg_._2109 or 525365_._8_._peg_._2114 or 525365_._8_._peg_._316 | -
rxn01455_c: ATP:D-galacturonate 1-phosphotransferase | ATP + D-Galacturonate ⇌ ADP + H+ + D-Galacturonate 1-phosphate | cytosol | 2.7.1.44 | 525365_._8_._peg_._265 | -

Genes: 525365_._8_._peg_._1643, 525365_._8_._peg_._1821, 525365_._8_._peg_._2109, 525365_._8_._peg_._2114, 525365_._8_._peg_._316, 525365_._8_._peg_._91, 525365_._8_._peg_._890, 525365_._8_._peg_._2099, 525365_._8_._peg_._1727, 525365_._8_._peg_._1628, 525365_._8_._peg_._1980, 525365_._8_._peg_._265, 525365_._8_._peg_._1734, 525365_._8_._peg_._1702